MDAMB_231 (SysBioChalmers/EnzymeConstrained_humanModels): Exchange/demand reactions (part 2 of 3)
Organism: Homo sapiens
799 reactions and 9 genes.

reaction | equation | compartment | EC | gene rule | PMID
sink_pre_prot[r]: Glycophosphatidylinositol (Gpi)-Anchored Protein Precursor Sink | glycophosphatidylinositol-(GPI)-anchored-protein-precursor [endoplasmic reticulum] → glycophosphatidylinositol-(GPI)-anchored-protein-precursor [boundary] | several | - | - | - Closed in the default model.
EX_4abutn[e]: Exchange of 4-Ammoniobutanal | 4-aminobutanal [extracellular] ⇌ 4-aminobutanal [boundary] | several | - | - | -
EX_ctp[e]: Exchange of CTP | CTP [extracellular] ⇌ CTP [boundary] | several | - | - | -
EX_dgmp[e]: Exchange of dGMP | dGMP [extracellular] ⇌ dGMP [boundary] | several | - | - | -
EX_dha[e]: Exchange of Glycerone | glycerone [extracellular] ⇌ glycerone [boundary] | several | - | - | -
EX_dhap[e]: Exchange of Glycerone Phosphate | DHAP [extracellular] ⇌ DHAP [boundary] | several | - | - | -
EX_dtmp[e]: Exchange of dTMP | dTMP [extracellular] ⇌ dTMP [boundary] | several | - | - | -
EX_fad[e]: Exchange of Flavin Adenine Dinucleotide Oxidized | FAD [extracellular] ⇌ FAD [boundary] | several | - | - | -
EX_g1p[e]: Exchange of Alpha-D-Glucose 1-Phosphate | glucose-1-phosphate [extracellular] ⇌ glucose-1-phosphate [boundary] | several | - | - | -
EX_HC01577[e]: Exchange of Gamma-Glutamyl-Beta-Cyanoalanine | gamma-glutamyl-beta-cyanoalanine [extracellular] ⇌ gamma-glutamyl-beta-cyanoalanine [boundary] | several | - | - | -
EX_HC01609[e]: Exchange of Uroporphyrinogeni | uroporphyrinogen I [extracellular] ⇌ uroporphyrinogen I [boundary] | several | - | - | -
EX_HC01610[e]: Exchange of Coproporphyrinogeni | coproporphyrinogen I [extracellular] ⇌ coproporphyrinogen I [boundary] | several | - | - | -
EX_HC01700[e]: Exchange of Gamma-Glutamyl-3-Aminopropiononitrile | gamma-glutamyl-3-aminopropiononitrile [extracellular] ⇌ gamma-glutamyl-3-aminopropiononitrile [boundary] | several | - | - | -
EX_HC02160[e]: Exchange of Gm2-Pool | GM2 [extracellular] ⇌ GM2 [boundary] | several | - | - | -
EX_HC02161[e]: Exchange of Gm1-Pool | GM1 [extracellular] ⇌ GM1 [boundary] | several | - | - | -
EX_prpp[e]: Exchange of 5-O-Phosphonato-Alpha-D-Ribofuranosyl Diphosphate | PRPP [extracellular] ⇌ PRPP [boundary] | several | - | - | -
EX_udpg[e]: Exchange of [ (2R, 3S, 4R, 5R)-5- (2, 4-Dioxo-1, 2, 3, 4-Tetrahydropyrimidin-1-Yl)-3, 4-Dihydroxyoxolan-2-Yl]Methyl {[ (3R, 4S, 5S, 6R)-3, 4, 5-Trihydroxy-6- (Hydroxymethyl)Oxan-2-Yl Phosphonato]Oxy}Phosphonate | UDP-glucose [extracellular] ⇌ UDP-glucose [boundary] | several | - | - | -
EX_cdp[e]: Exchange of CDP | CDP [extracellular] ⇌ CDP [boundary] | several | - | - | -
EX_dtdp[e]: Exchange of ({[ (2R, 3S, 5R)-3-Hydroxy-5- (5-Methyl-2, 4-Dioxo-1, 2, 3, 4-Tetrahydropyrimidin-1-Yl)Oxolan-2-Yl]Methyl Phosphonato}Oxy)Phosphonate | dTDP [extracellular] ⇌ dTDP [boundary] | several | - | - | -
EX_HC00955[e]: Exchange of L-3-Cyanoalanine | L-3-cyanoalanine [extracellular] ⇌ L-3-cyanoalanine [boundary] | several | - | - | -
EX_HC00002[e]: Exchange of Antichymotrypsin | antichymotrypsin [extracellular] ⇌ antichymotrypsin [boundary] | several | - | - | -
EX_HC00003[e]: Exchange of Antitrypsin | antitrypsin [extracellular] ⇌ antitrypsin [boundary] | several | - | - | -
EX_HC00004[e]: Exchange of Apoa1 | apoA1 [extracellular] ⇌ apoA1 [boundary] | several | - | - | -
EX_HC00822[e]: Exchange of Chitobiose | chitobiose [extracellular] ⇌ chitobiose [boundary] | several | - | - | -
EX_C02528[e]: Exchange of Chenodeoxycholate | Chenodeoxycholate [extracellular] ⇌ Chenodeoxycholate [boundary] | several | - | - | -
EX_HC02195[e]: Exchange of Tauroursodeoxycholate | tauroursodeoxycholate [extracellular] ⇌ tauroursodeoxycholate [boundary] | several | - | - | -
EX_HC02196[e]: Exchange of Glycoursodeoxycholate | glycoursodeoxycholate [extracellular] ⇌ glycoursodeoxycholate [boundary] | several | - | - | -
EX_HC02220[e]: Chenodeoxycholic acid 3-sulfate exchange | sulfochenodeoxycholate [extracellular] ⇌ sulfochenodeoxycholate [boundary] | several | - | - | -
EX_HC02199[e]: Exchange of Glutathionyl-Leuc4 | glutathionyl-leukotriene C4 [extracellular] ⇌ glutathionyl-leukotriene C4 [boundary] | several | - | - | -
EX_HC02200[e]: Exchange of S-Glutathionyl-2-4-Dinitrobenzene | S-glutathionyl-2-4-dinitrobenzene [extracellular] ⇌ S-glutathionyl-2-4-dinitrobenzene [boundary] | several | - | - | -
EX_HC02201[e]: Exchange of S-Glutathionyl-Ethacrynic-Acid | S-glutathionyl-ethacrynic acid [extracellular] ⇌ S-glutathionyl-ethacrynic acid [boundary] | several | - | - | -
EX_HC02191[e]: Exchange of Lithocholate | lithocholate [extracellular] ⇌ lithocholate [boundary] | several | - | - | -
EX_HC02194[e]: Ursodeoxycholic acid exchange | ursodeoxycholate [extracellular] ⇌ ursodeoxycholate [boundary] | several | - | - | -
EX_HC02197[e]: Exchange of Sulfoglycolithocholate | sulfoglycolithocholate [extracellular] ⇌ sulfoglycolithocholate [boundary] | several | - | - | -
EX_HC02198[e]: Exchange of 2-[ (4R)-4-[ (1S, 2S, 5R, 7R, 10R, 11S, 14R, 15R)-2, 15-Dimethyl-5- (Sulfonatooxy)Tetracyclo[8.7.0.0^{2, 7}.0^{11, 15}]Heptadecan-14-Yl]Pentanamido]Ethane-1-Sulfonate | sulfotaurolithocholate [extracellular] ⇌ sulfotaurolithocholate [boundary] | several | - | - | -
EX_HC02187[e]: Exchange of Reverse-Triiodthyronine | reverse triiodthyronine [extracellular] ⇌ reverse triiodthyronine [boundary] | several | - | - | -
EX_malcoa[e]: Exchange of Malonyl Coenzyme A | malonyl-CoA [extracellular] ⇌ malonyl-CoA [boundary] | several | - | - | -
EX_arachcoa[e]: Exchange of Arachidyl Coenzyme A | eicosanoyl-CoA [extracellular] ⇌ eicosanoyl-CoA [boundary] | several | - | - | -
EX_coa[e]: Exchange of Coenzyme A | CoA [extracellular] ⇌ CoA [boundary] | several | - | - | -
EX_CE2250[e]: Exchange of 3-Oxodocosanoyl Coenzyme A | 3-oxodocosanoyl-CoA [extracellular] ⇌ 3-oxodocosanoyl-CoA [boundary] | several | - | - | -
EX_CE1940[e]: Exchange of Spermidine Monoaldehyde 2 | spermidine monoaldehyde 2 [extracellular] ⇌ spermidine monoaldehyde 2 [boundary] | several | - | - | -
EX_CE1943[e]: Exchange of Spermidine Dialdehyde | spermidine dialdehyde [extracellular] ⇌ spermidine dialdehyde [boundary] | several | - | - | -
EX_CE1939[e]: Exchange of Spermidine Monoaldehyde 1 | spermidine monoaldehyde 1 [extracellular] ⇌ spermidine monoaldehyde 1 [boundary] | several | - | - | -
EX_23cump[e]: Exchange of 2',3'-Cyclic UMP | 2,3-cyclic-UMP [extracellular] ⇌ 2,3-cyclic-UMP [boundary] | several | - | - | -
EX_3ump[e]: Exchange of 3'-UMP | 3-UMP [extracellular] ⇌ 3-UMP [boundary] | several | - | - | -
EX_crm_hs[e]: Exchange of N-Acylsphingosine | ceramide pool [extracellular] ⇌ ceramide pool [boundary] | several | - | - | -
EX_CE0074[e]: Exchange of Alloxan | alloxan [extracellular] ⇌ alloxan [boundary] | several | - | - | -
EX_C04849[e]: Exchange of (5Z, 9E, 14Z)- (8Xi, 11R, 12S)-11, 12-Epoxy-8-Hydroxyicosa-5, 9, 14-Trienoate | hepoxilin A3 [extracellular] ⇌ hepoxilin A3 [boundary] | several | - | - | -
EX_doco13ac[e]: Exchange of Docosenoic Acid (C22:1) | cis-erucic acid [extracellular] ⇌ cis-erucic acid [boundary] | several | - | - | -
EX_docosac[e]: Exchange of Behenic Acid | behenic acid [extracellular] ⇌ behenic acid [boundary] | several | - | - | -
DM_taur[c]: Demand for Taurine | taurine [cytosol] → taurine [boundary] | several | - | - | - Closed in the default model.
DM_pe_hs[r]: Demand for Phosphatidylethanolamine, Endoplasmatic Reticulum | PE-LD pool [endoplasmic reticulum] → PE-LD pool [boundary] | several | - | - | - Closed in the default model.
DM_pmtcoa[r]: Demand for Palmitoyl Coenzyme A | palmitoyl-CoA [endoplasmic reticulum] → palmitoyl-CoA [boundary] | several | - | - | - Closed in the default model.
EX_4hpro[e]: Exchange of Hydroxy Proline | trans-4-hydroxy-L-proline [extracellular] ⇌ trans-4-hydroxy-L-proline [boundary] | several | - | - | -
EX_carn[e]: Exchange of Carnosine | carnosine [extracellular] ⇌ carnosine [boundary] | several | - | - | -
EX_dchac[e]: Exchange of Deoxycholic Acid | 3alpha,12alpha-dihydroxy-5beta-cholanate [extracellular] ⇌ 3alpha,12alpha-dihydroxy-5beta-cholanate [boundary] | several | - | - | -
EX_tdechola[e]: Exchange of Taurodeoxycholic Acid | taurodeoxycholate [extracellular] ⇌ taurodeoxycholate [boundary] | several | - | - | -
EX_fmn[e]: Exchange of FMN | FMN [extracellular] ⇌ FMN [boundary] | several | - | - | -
sink_5hpet[c]: Sink for 5(S)-HPETE | 5(S)-HPETE [cytosol] → 5(S)-HPETE [boundary] | several | - | - | - Closed in the default model.
DM_4hrpo: Demand for Trans-4-Hydroxy-L-Proline | trans-4-hydroxy-L-proline [mitochondria] → trans-4-hydroxy-L-proline [boundary] | several | - | - | - Closed in the default model.
DM_Lcystin: Demand for L-Cystine | cystine [cytosol] → cystine [boundary] | several | - | - | - Closed in the default model.
DM_anth: Demand for Anthranilate | anthranilate [cytosol] → anthranilate [boundary] | several | - | - | - Closed in the default model.
DM_fol: Demand for Folic Aicd | folate [cytosol] → folate [boundary] | several | - | - | - Closed in the default model.
DM_ncam: Demand for Nicotinamide | nicotinamide [cytosol] → nicotinamide [boundary] | several | - | - | - Closed in the default model.
DM_pnto_R: Demand for (R)-Pantothenate | pantothenate [cytosol] → pantothenate [boundary] | several | - | - | - Closed in the default model.
EX_ahcys[e]: Exchange of S-Adenosyl-L-Homocysteine | SAH [extracellular] ⇌ SAH [boundary] | several | - | - | -
EX_Lkynr[e]: Exchange of L-Kynurenine | kynurenine [extracellular] ⇌ kynurenine [boundary] | several | - | - | -
EX_hLkynr[e]: Exchange | 3-hydroxy-L-kynurenine [extracellular] ⇌ 3-hydroxy-L-kynurenine [boundary] | several | - | - | -
EX_acrn[e]: Exchange of O-Acetylcarnitine | O-acetylcarnitine [extracellular] ⇌ O-acetylcarnitine [boundary] | several | - | - | -
EX_pcrn[e]: Exchange of O-Propanoylcarnitine | O-propanoylcarnitine [extracellular] ⇌ O-propanoylcarnitine [boundary] | several | - | - | -
EX_lneldccrn[e]: Exchange of 6Z,9Z-Octadecadienoylcarnitine | (6Z,9Z)-octadecadienoylcarnitine [extracellular] ⇌ (6Z,9Z)-octadecadienoylcarnitine [boundary] | several | - | - | -
EX_odecrn[e]: Exchange of L-Oleoylcarnitine | octadecenoylcarnitine(5) [extracellular] ⇌ octadecenoylcarnitine(5) [boundary] | several | - | - | -
EX_stcrn[e]: Exchange of O-Octadecanoyl-R-Carnitine | stearoylcarnitine [extracellular] ⇌ stearoylcarnitine [boundary] | several | - | - | -
EX_pmtcrn[e]: Exchange of L-Palmitoylcarnitine | L-palmitoylcarnitine [extracellular] ⇌ L-palmitoylcarnitine [boundary] | several | - | - | -
EX_hdcecrn[e]: Exchange of Palmitoleoyl-Carnitine | palmitoleoyl-carnitine [extracellular] ⇌ palmitoleoyl-carnitine [boundary] | several | - | - | -
DM_ascb_L[c]: Demand for  Ascorbic Acid | ascorbate [cytosol] → ascorbate [boundary] | several | - | - | - Closed in the default model.
EX_12HPET[e]: Exchange of 12-Hydroperoxyeicosa-5, 8, 10, 14-Tetraenoate | 12(S)-HPETE [extracellular] ⇌ 12(S)-HPETE [boundary] | several | - | - | -
EX_amet[e]: Exchange of S-Adenosyl-L-Methionine | SAM [extracellular] ⇌ SAM [boundary] | several | - | - | -
EX_aracheth[e]: Exchange of O-Arachidonoyl Ethanolamine | O-Arachidonoyl Ethanolamine [extracellular] ⇌ O-Arachidonoyl Ethanolamine [boundary] | several | - | - | -
EX_C02712[e]: Exchange of N-Acetylmethionine | N-acetylmethionine [extracellular] ⇌ N-acetylmethionine [boundary] | several | - | - | -
EX_C04717[e]: Exchange of 13(S)-HPODE | 13(S)-HPODE [extracellular] ⇌ 13(S)-HPODE [boundary] | several | - | - | -
EX_CE1273[e]: Transport of 5Beta-Cholestane-3Alpha, 7Alpha, 12Alpha, 24S, 25-Pentol, ABC Transport | 5beta-cholestane-3alpha,7alpha,12alpha,24s,25-pentol [extracellular] ⇌ 5beta-cholestane-3alpha,7alpha,12alpha,24s,25-pentol [boundary] | several | - | - | -
EX_CE2537[e]: Exchange of 15-Hydroxy- (8Z, 11Z, 13E)-Eicosatrienoate | 15(S)-HETrE [extracellular] ⇌ 15(S)-HETrE [boundary] | several | - | - | -
EX_didecaeth[e]: Exchange of C12:0-Ethanolamide, Didecanoyl Ethanolamide | C12:0-Ethanolamide, Didecanoyl Ethanolamide [extracellular] ⇌ C12:0-Ethanolamide, Didecanoyl Ethanolamide [boundary] | several | - | - | -
EX_diholineth[e]: Exchange of Dihomo-Gamma-Linolenoyl Ethanolamide | Dihomo-Gamma-Linolenoyl Ethanolamide [extracellular] ⇌ Dihomo-Gamma-Linolenoyl Ethanolamide [boundary] | several | - | - | -
EX_docohxeth[e]: Exchange of Docosahexaenoyl Ethanolamide | Docosahexaenoyl Ethanolamide [extracellular] ⇌ Docosahexaenoyl Ethanolamide [boundary] | several | - | - | -
EX_docteteth[e]: Exchange of Docosatetraenoyl Ethanolamide (22:4, Delta 7, 10, 13, 16) | Docosatetraenoyl Ethanolamide (22:4, Delta 7, 10, 13, 16) [extracellular] ⇌ Docosatetraenoyl Ethanolamide (22:4, Delta 7, 10, 13, 16) [boundary] | several | - | - | -
EX_hepdeceth[e]: Exchange of Heptadecanoyl Thanolamide (C17:0) | Heptadecanoyl Thanolamide (C17:0) [extracellular] ⇌ Heptadecanoyl Thanolamide (C17:0) [boundary] | several | - | - | -
EX_hexdeceeth[e]: Exchange of Hexadecenoyl Ethanolamide, C16:1-Ethanolamide (Delta 9) | Hexadecenoyl Ethanolamide, C16:1-Ethanolamide (Delta 9) [extracellular] ⇌ Hexadecenoyl Ethanolamide, C16:1-Ethanolamide (Delta 9) [boundary] | several | - | - | -
EX_hgentis[e]: Exchange of Homogentisate | homogentisate [extracellular] ⇌ homogentisate [boundary] | several | - | - | -
EX_lineth[e]: Exchange of Linoleoyl Ethanolamide | Linoleoyl Ethanolamide [extracellular] ⇌ Linoleoyl Ethanolamide [boundary] | several | - | - | -
EX_mev_R[e]: Exchange of (R)-Mevalonate | (R)-mevalonate [extracellular] ⇌ (R)-mevalonate [boundary] | several | - | - | -
EX_oleth[e]: Exchange of Oleoyl Ethanolamide | Oleoyl Ethanolamide [extracellular] ⇌ Oleoyl Ethanolamide [boundary] | several | - | - | -
EX_pchol2linl_hs[e]: Exchange of 2-Linoleoylglycerophosphocholine | 2-Linoleoylglycerophosphocholine [extracellular] ⇌ 2-Linoleoylglycerophosphocholine [boundary] | several | - | - | -
EX_pchol2ole_hs[e]: Exchange of 2-Oleoylglycerophosphocholine | 2-Oleoylglycerophosphocholine [extracellular] ⇌ 2-Oleoylglycerophosphocholine [boundary] | several | - | - | -
EX_pchol2ste_hs[e]: Exchange of 2-Stearoylglycerophosphocholine | 2-Stearoylglycerophosphocholine [extracellular] ⇌ 2-Stearoylglycerophosphocholine [boundary] | several | - | - | -
EX_pcholar_hs[e]: Exchange of 1-Arachidonoyl-Glycero-3-Phosphocholine | 1-Arachidonoyl-Glycero-3-Phosphocholine [extracellular] ⇌ 1-Arachidonoyl-Glycero-3-Phosphocholine [boundary] | several | - | - | -
EX_pcholdoc_hs[e]: Exchange of 1-Docosahexaenoylglycerophosphocholine | 1-Docosahexaenoylglycerophosphocholine [extracellular] ⇌ 1-Docosahexaenoylglycerophosphocholine [boundary] | several | - | - | -
EX_pcholeic_hs[e]: Exchange of 1-Eicosadienoylglycerophosphocholine (Delta 11, 14) | 1-Eicosadienoylglycerophosphocholine (Delta 11,14) [extracellular] ⇌ 1-Eicosadienoylglycerophosphocholine (Delta 11,14) [boundary] | several | - | - | -
EX_pcholet_hs[e]: Exchange of 1-Eicosatrienoylglycerophosphocholine (Delta 11, 14, 17) | 1-Eicosatrienoylglycerophosphocholine (Delta 11, 14, 17) [extracellular] ⇌ 1-Eicosatrienoylglycerophosphocholine (Delta 11, 14, 17) [boundary] | several | - | - | -
EX_pcholhep_hs[e]: Exchange of 1-Heptadecanoylglycerophosphocholine | 1-Heptadecanoylglycerophosphocholine [extracellular] ⇌ 1-Heptadecanoylglycerophosphocholine [boundary] | several | - | - | -
EX_pchollinl_hs[e]: Exchange of 1-Linoleoylglycerophosphocholine (Delta 9, 12) | 1-Linoleoylglycerophosphocholine (Delta 9,12) [extracellular] ⇌ 1-Linoleoylglycerophosphocholine (Delta 9,12) [boundary] | several | - | - | -
EX_pcholmyr_hs[e]: Exchange of 1-Myristoylglycerophosphocholine | 1-Myristoylglycerophosphocholine [extracellular] ⇌ 1-Myristoylglycerophosphocholine [boundary] | several | - | - | -
EX_pcholn15_hs[e]: Exchange of 1-Pentadecanoylglycerophosphocholine, Sn1-Lpc (15:0) | 1-Pentadecanoylglycerophosphocholine, Sn1-Lpc (15:0) [extracellular] ⇌ 1-Pentadecanoylglycerophosphocholine, Sn1-Lpc (15:0) [boundary] | several | - | - | -
EX_pcholn183_hs[e]: Exchange of 1-Octadeca-Trienoylglycerophosphocholine, Sn1-Lpc (18:3, Delta 9, 12, 15) | 1-Octadeca-Trienoylglycerophosphocholine, Sn1-Lpc (18:3, Delta 9, 12, 15) [extracellular] ⇌ 1-Octadeca-Trienoylglycerophosphocholine, Sn1-Lpc (18:3, Delta 9, 12, 15) [boundary] | several | - | - | -
EX_pcholn1836_hs[e]: Exchange of 1-Octadeca-Trienoylglycerophosphocholine, Sn1-Lpc (18:3, Delta 6, 9, 12) | 1-Octadeca-Trienoylglycerophosphocholine, Sn1-Lpc (18:3, Delta 6, 9, 12) [extracellular] ⇌ 1-Octadeca-Trienoylglycerophosphocholine, Sn1-Lpc (18:3, Delta 6, 9, 12) [boundary] | several | - | - | -
EX_pcholn19_hs[e]: Exchange of 1-NoNADecanoylglycerophosphocholine, Sn1-Lpc (19:0) | 1-Nonadecanoylglycerophosphocholine, Sn1-Lpc (19:0) [extracellular] ⇌ 1-Nonadecanoylglycerophosphocholine, Sn1-Lpc (19:0) [boundary] | several | - | - | -
EX_pcholn201_hs[e]: Exchange of 1-Eicosenoylglycerophosphocholine (Delta 11) , Sn1-Lpc (20:1) | 1-Eicosenoylglycerophosphocholine (Delta 11) ,Sn1-Lpc (20:1) [extracellular] ⇌ 1-Eicosenoylglycerophosphocholine (Delta 11) ,Sn1-Lpc (20:1) [boundary] | several | - | - | -
EX_pcholn203_hs[e]: Exchange of 1-Dihomo-Linolenoylglycerophosphocholine (20:3, Delta 8, 11, 14), Lysopc A C20:3 | 1-Dihomo-Linolenoylglycerophosphocholine (20:3, Delta 8, 11, 14), Lysopc A C20:3 [extracellular] ⇌ 1-Dihomo-Linolenoylglycerophosphocholine (20:3, Delta 8, 11, 14), Lysopc A C20:3 [boundary] | several | - | - | -
EX_pcholn204_hs[e]: Exchange of 1-Eicosatetraenoylglycerophosphocholine (Delta 8, 11, 14, 17), Sn1-Lpc (20:4) | 1-Eicosatetraenoylglycerophosphocholine (Delta 8, 11, 14, 17), Sn1-Lpc (20:4) [extracellular] ⇌ 1-Eicosatetraenoylglycerophosphocholine (Delta 8, 11, 14, 17), Sn1-Lpc (20:4) [boundary] | several | - | - | -
EX_pcholn205_hs[e]: Exchange of 1-Eicosapentenoylglycerophosphocholine (Delta 5, 8, 11, 14, 17), Sn1-Lpc (20:5) | 1-Eicosapentenoylglycerophosphocholine (Delta 5, 8, 11, 14, 17), Sn1-Lpc (20:5) [extracellular] ⇌ 1-Eicosapentenoylglycerophosphocholine (Delta 5, 8, 11, 14, 17), Sn1-Lpc (20:5) [boundary] | several | - | - | -
EX_pcholn224_hs[e]: Exchange of 1-Docosatetraenoylglycerophosphocholine (Delta 7, 10, 13, 16), Sn1-Lpc (22:4) | 1-Docosatetraenoylglycerophosphocholine (Delta 7, 10, 13, 16), Sn1-Lpc (22:4) [extracellular] ⇌ 1-Docosatetraenoylglycerophosphocholine (Delta 7, 10, 13, 16), Sn1-Lpc (22:4) [boundary] | several | - | - | -
EX_pcholn225_hs[e]: Exchange of 1-Docosapentenoylglycerophosphocholine (Delta 7, 10, 13, 16, 19), Sn1-Lpc (22:5)-W3 | 1-Docosapentenoylglycerophosphocholine (Delta 7, 10, 13, 16, 19), Sn1-Lpc (22:5)-W3 [extracellular] ⇌ 1-Docosapentenoylglycerophosphocholine (Delta 7, 10, 13, 16, 19), Sn1-Lpc (22:5)-W3 [boundary] | several | - | - | -
EX_pcholn2254_hs[e]: Exchange of 1-Docosapentenoylglycerophosphocholine (Delta 4, 7, 10, 13, 16), Sn1-Lpc (22:5)-W6 | 1-Docosapentenoylglycerophosphocholine (Delta 4, 7, 10, 13, 16), Sn1-Lpc (22:5)-W6 [extracellular] ⇌ 1-Docosapentenoylglycerophosphocholine (Delta 4, 7, 10, 13, 16), Sn1-Lpc (22:5)-W6 [boundary] | several | - | - | -
EX_pcholn226_hs[e]: Exchange of 1-Docosahexenoylglycerophosphocholine (Delta 4, 7, 10, 13, 16, 19), Sn1-Lpc (22:6) | 1-Docosahexenoylglycerophosphocholine (Delta 4, 7, 10, 13, 16, 19), Sn1-Lpc (22:6) [extracellular] ⇌ 1-Docosahexenoylglycerophosphocholine (Delta 4, 7, 10, 13, 16, 19), Sn1-Lpc (22:6) [boundary] | several | - | - | -
EX_pcholn24_hs[e]: Exchange of 1-Lignocericylglycerophosphocholine (24:0), Lysopc A C24 | 1-Lignocericylglycerophosphocholine (24:0), Lysopc A C24 [extracellular] ⇌ 1-Lignocericylglycerophosphocholine (24:0), Lysopc A C24 [boundary] | several | - | - | -
EX_pcholole_hs[e]: Exchange of 1-Oleoylglycerophosphocholine (Delta 9) | 1-Oleoylglycerophosphocholine (Delta 9) [extracellular] ⇌ 1-Oleoylglycerophosphocholine (Delta 9) [boundary] | several | - | - | -
EX_pcholpalm_hs[e]: Exchange of 1-Palmitoylglycerophosphocholine | 1-Palmitoylglycerophosphocholine [extracellular] ⇌ 1-Palmitoylglycerophosphocholine [boundary] | several | - | - | -
EX_pcholpalme_hs[e]: Exchange of 1-Palmitoleoylglycerophosphocholine (Delta 9) | 1-Palmitoleoylglycerophosphocholine (Delta 9) [extracellular] ⇌ 1-Palmitoleoylglycerophosphocholine (Delta 9) [boundary] | several | - | - | -
EX_pcholste_hs[e]: Exchange of 1-Stearoylglycerophosphocholine | 1-Stearoylglycerophosphocholine [extracellular] ⇌ 1-Stearoylglycerophosphocholine [boundary] | several | - | - | -
EX_pcollg5hlys[e]: Exchange of Erythro-5-Hydroxy-L-Lysinium | L-hydroxylysine [extracellular] ⇌ L-hydroxylysine [boundary] | several | - | - | -
EX_pe12_hs[e]: Exchange of 1-Didecanoylglycerophosphoethanolamine (C12:0 Pe) | 1-Didecanoylglycerophosphoethanolamine (C12:0 Pe) [extracellular] ⇌ 1-Didecanoylglycerophosphoethanolamine (C12:0 Pe) [boundary] | several | - | - | -
EX_pe13_hs[e]: Exchange of 1-Tridecanoylglycerophosphoethanolamine (C13:0 Pe) | 1-Tridecanoylglycerophosphoethanolamine (C13:0 Pe) [extracellular] ⇌ 1-Tridecanoylglycerophosphoethanolamine (C13:0 Pe) [boundary] | several | - | - | -
EX_pe14_hs[e]: Exchange of 1-Myristoylglycerophosphoethanolamine (C14:0 Pe) | 1-Myristoylglycerophosphoethanolamine (C14:0 Pe) [extracellular] ⇌ 1-Myristoylglycerophosphoethanolamine (C14:0 Pe) [boundary] | several | - | - | -
EX_pe15_hs[e]: Exchange of 1-Pentadecanoylglycerophosphoethanolamine (C15:0 Pe) | 1-Pentadecanoylglycerophosphoethanolamine (C15:0 Pe) [extracellular] ⇌ 1-Pentadecanoylglycerophosphoethanolamine (C15:0 Pe) [boundary] | several | - | - | -
EX_pe161_hs[e]: Exchange of 1-Hexadecenoylglycerophosphoethanolamine (C16:1 Pe, Delta 9) | 1-Hexadecenoylglycerophosphoethanolamine (C16:1 Pe, Delta 9) [extracellular] ⇌ 1-Hexadecenoylglycerophosphoethanolamine (C16:1 Pe, Delta 9) [boundary] | several | - | - | -
EX_pe17_hs[e]: Exchange of 1-Heptadecanoylglycerophosphoethanolamine (C17:0 Pe) | 1-Heptadecanoylglycerophosphoethanolamine (C17:0 Pe) [extracellular] ⇌ 1-Heptadecanoylglycerophosphoethanolamine (C17:0 Pe) [boundary] | several | - | - | -
EX_pe203_hs[e]: Exchange of 1-Eicosatrienoylglycerophosphoethanolamine (Delta 11, 14, 17), Lpe (20:3) | 1-Eicosatrienoylglycerophosphoethanolamine (Delta 11, 14, 17), Lpe (20:3) [extracellular] ⇌ 1-Eicosatrienoylglycerophosphoethanolamine (Delta 11, 14, 17), Lpe (20:3) [boundary] | several | - | - | -
EX_pe224_hs[e]: Exchange of 1-Docosatetraenoyglycerophosphoethanolamine (22:4, Delta 7, 10, 13, 16) | 1-Docosatetraenoyglycerophosphoethanolamine (22:4, Delta 7, 10, 13, 16) [extracellular] ⇌ 1-Docosatetraenoyglycerophosphoethanolamine (22:4, Delta 7, 10, 13, 16) [boundary] | several | - | - | -
EX_pe226_hs[e]: Exchange of 1-Docosahexenoylglyceroethanolamine (Delta 4, 7, 10, 13, 16, 19), Lpe (22:6) | 1-Docosahexenoylglyceroethanolamine (Delta 4, 7, 10, 13, 16, 19), Lpe (22:6) [extracellular] ⇌ 1-Docosahexenoylglyceroethanolamine (Delta 4, 7, 10, 13, 16, 19), Lpe (22:6) [boundary] | several | - | - | -
EX_pe2linl_hs[e]: Exchange of 2-Linoleoylglycerophosphoethanolamine | 2-Linoleoylglycerophosphoethanolamine [extracellular] ⇌ 2-Linoleoylglycerophosphoethanolamine [boundary] | several | - | - | -
EX_pear_hs[e]: Exchange of 1-Arachidonoyl-Sn-Glycero-3-Phosphoethanolamine | 1-Arachidonoyl-Sn-Glycero-3-Phosphoethanolamine [extracellular] ⇌ 1-Arachidonoyl-Sn-Glycero-3-Phosphoethanolamine [boundary] | several | - | - | -
EX_pedh203_hs[e]: Exchange of 1-Dihomo-Linolenoylglycerophosphoethanolamine (20:3, Delta 8, 11, 14) | 1-Dihomo-Linolenoylglycerophosphoethanolamine (20:3, Delta 8, 11, 14) [extracellular] ⇌ 1-Dihomo-Linolenoylglycerophosphoethanolamine (20:3, Delta 8, 11, 14) [boundary] | several | - | - | -
EX_pelinl_hs[e]: Exchange of 1-Linoleoylglycerophosphoethanolamine (Delta 9, 12) | 1-Linoleoylglycerophosphoethanolamine (Delta 9,12) [extracellular] ⇌ 1-Linoleoylglycerophosphoethanolamine (Delta 9,12) [boundary] | several | - | - | -
EX_pendecaeth[e]: Exchange of Pentadecanoyl Thanolamide (C15:0) | Pentadecanoyl Thanolamide (C15:0) [extracellular] ⇌ Pentadecanoyl Thanolamide (C15:0) [boundary] | several | - | - | -
EX_peole_hs[e]: Exchange of 1-Oleoylglycerophosphoethanolamine (Delta 9) | 1-Oleoylglycerophosphoethanolamine (Delta 9) [extracellular] ⇌ 1-Oleoylglycerophosphoethanolamine (Delta 9) [boundary] | several | - | - | -
EX_pepalm_hs[e]: Exchange of 1-Palmitoylglycerophosphoethanolamine | 1-Palmitoylglycerophosphoethanolamine [extracellular] ⇌ 1-Palmitoylglycerophosphoethanolamine [boundary] | several | - | - | -
EX_peste_hs[e]: Exchange of 1-Stearoylglycerophosphoethanolamine | 1-Stearoylglycerophosphoethanolamine [extracellular] ⇌ 1-Stearoylglycerophosphoethanolamine [boundary] | several | - | - | -
EX_pmeth[e]: Exchange of Palmitoylethanolamide | Palmitoylethanolamide [extracellular] ⇌ Palmitoylethanolamide [boundary] | several | - | - | -
EX_sphmyln180241_hs[e]: Exchange of Sphingomyelin (D18:0/24:1) | Sm (D18:0/24:1), Sphingomyelin [extracellular] ⇌ Sm (D18:0/24:1), Sphingomyelin [boundary] | several | - | - | -
EX_sphmyln18114_hs[e]: Exchange of Sphingomyelin (D18:1/14:0) | Sm (D18:1/14:0), Sphingomyelin [extracellular] ⇌ Sm (D18:1/14:0), Sphingomyelin [boundary] | several | - | - | -
EX_sphmyln18115_hs[e]: Exchange of Sphingomyelin (D18:1/15:0) | Sm (D18:1/15:0), Sphingomyelin [extracellular] ⇌ Sm (D18:1/15:0), Sphingomyelin [boundary] | several | - | - | -
EX_sphmyln18116_hs[e]: Exchange of Sphingomyelin (D18:1/16:0) | Sm (D18:1/16:0), Sphingomyelin [extracellular] ⇌ Sm (D18:1/16:0), Sphingomyelin [boundary] | several | - | - | -
EX_sphmyln181161_hs[e]: Exchange of Sphingomyelin (D18:1/16:1) | Sm (D18:1/16:1), Sphingomyelin [extracellular] ⇌ Sm (D18:1/16:1), Sphingomyelin [boundary] | several | - | - | -
EX_sphmyln18117_hs[e]: Exchange of Sphingomyelin (D18:1/17:0) | Sm (D18:1/17:0), Sphingomyelin [extracellular] ⇌ Sm (D18:1/17:0), Sphingomyelin [boundary] | several | - | - | -
EX_sphmyln18118_hs[e]: Exchange of Sphingomyelin (D18:1/18:0) | Sm (D18:1/18:0), Sphingomyelin [extracellular] ⇌ Sm (D18:1/18:0), Sphingomyelin [boundary] | several | - | - | -
EX_sphmyln181181_hs[e]: Exchange of Sphingomyelin (D18:1/18:1) | Sm (D18:1/18:1), Sphingomyelin [extracellular] ⇌ Sm (D18:1/18:1), Sphingomyelin [boundary] | several | - | - | -
EX_sphmyln18120_hs[e]: Exchange of Sphingomyelin (D18:1/20:0) | Sm (D18:1/20:0), Sphingomyelin [extracellular] ⇌ Sm (D18:1/20:0), Sphingomyelin [boundary] | several | - | - | -
EX_sphmyln181201_hs[e]: Exchange of Sphingomyelin (D18:1/20:1) | Sm (D18:1/20:1), Sphingomyelin [extracellular] ⇌ Sm (D18:1/20:1), Sphingomyelin [boundary] | several | - | - | -
EX_sphmyln18121_hs[e]: Exchange of Sphingomyelin (D18:1/21:0) | Sm (D18:1/21:0), Sphingomyelin [extracellular] ⇌ Sm (D18:1/21:0), Sphingomyelin [boundary] | several | - | - | -
EX_sphmyln18122_hs[e]: Exchange of Sphingomyelin (D18:1/22:0) | Sm (D18:1/22:0), Sphingomyelin [extracellular] ⇌ Sm (D18:1/22:0), Sphingomyelin [boundary] | several | - | - | -
EX_sphmyln181221_hs[e]: Exchange of Sphingomyelin (D18:1/22:1) | Sm (D18:1/22:1), Sphingomyelin [extracellular] ⇌ Sm (D18:1/22:1), Sphingomyelin [boundary] | several | - | - | -
EX_sphmyln18123_hs[e]: Exchange of Sphingomyelin (D18:1/23:0) | Sm (D18:1/23:0), Sphingomyelin [extracellular] ⇌ Sm (D18:1/23:0), Sphingomyelin [boundary] | several | - | - | -
EX_sphmyln1824_hs[e]: Exchange of Sphingomyelin (D18:0/24:0) | Sm (D18:0/24:0), Sphingomyelin [extracellular] ⇌ Sm (D18:0/24:0), Sphingomyelin [boundary] | several | - | - | -
EX_sphmyln1825_hs[e]: Exchange of Sphingomyelin (D18:0/25:0) | Sm (D18:0/25:0), Sphingomyelin [extracellular] ⇌ Sm (D18:0/25:0), Sphingomyelin [boundary] | several | - | - | -
EX_steeth[e]: Exchange of Stearoyl Ethanolamide | Stearoyl Ethanolamide [extracellular] ⇌ Stearoyl Ethanolamide [boundary] | several | - | - | -
EX_tetdecaeth[e]: Exchange of C14:0-Ethanolamide, Tetradecanoyl Ethanolamide | C14:0-Ethanolamide, Tetradecanoyl Ethanolamide [extracellular] ⇌ C14:0-Ethanolamide, Tetradecanoyl Ethanolamide [boundary] | several | - | - | -
EX_trideceth[e]: Exchange of Tridecanoyl Thanolamide (C13:0) | Tridecanoyl Thanolamide (C13:0) [extracellular] ⇌ Tridecanoyl Thanolamide (C13:0) [boundary] | several | - | - | -
EX_urcan[e]: Exchange of Urocanate | urocanate [extracellular] ⇌ urocanate [boundary] | several | - | - | -
EX_xolest181_hs[e]: Exchange of 1-Vaccenoyl-Cholesterol, Cholesterol-Ester (18:1, Delta 11) | 1-Vaccenoyl-Cholesterol, Cholesterol-Ester (18:1, Delta 11) [extracellular] ⇌ 1-Vaccenoyl-Cholesterol, Cholesterol-Ester (18:1, Delta 11) [boundary] | several | - | - | -
EX_xolest182_hs[e]: Exchange of 1-Linoleoyl-Cholesterol, Cholesterol-Ester (18:2, Delta 9, 12) | 1-Linoleoyl-Cholesterol, Cholesterol-Ester (18:2, Delta 9, 12) [extracellular] ⇌ 1-Linoleoyl-Cholesterol, Cholesterol-Ester (18:2, Delta 9, 12) [boundary] | several | - | - | -
EX_xolest183_hs[e]: Exchange of 1-Gamma-Linolenoyl-Cholesterol, Cholesterol-Ester (18:3, Delta 6, 9, 12) | 1-Gamma-Linolenoyl-Cholesterol, Cholesterol-Ester (18:3, Delta 6, 9, 12) [extracellular] ⇌ 1-Gamma-Linolenoyl-Cholesterol, Cholesterol-Ester (18:3, Delta 6, 9, 12) [boundary] | several | - | - | -
EX_xolest204_hs[e]: Exchange of Cholesteryl Arachidonate, Cholesterol-Ester (20:4, Delta 5, 8, 11, 14) | Cholesteryl Arachidonate, Cholesterol-Ester (20:4, Delta 5,8,11,14) [extracellular] ⇌ Cholesteryl Arachidonate, Cholesterol-Ester (20:4, Delta 5,8,11,14) [boundary] | several | - | - | -
EX_xolest205_hs[e]: Exchange of 1-Timnodnoyl-Cholesterol, Cholesterol-Ester (20:5, Delta 5, 8, 11, 14, 17) | 1-Timnodnoyl-Cholesterol, Cholesterol-Ester (20:5, Delta 5,8,11,14,17) [extracellular] ⇌ 1-Timnodnoyl-Cholesterol, Cholesterol-Ester (20:5, Delta 5,8,11,14,17) [boundary] | several | - | - | -
EX_xolest226_hs[e]: Exchange of Cholesteryl Docosahexanoate, Cholesterol-Ester (22:6, Delta 4, 7, 10, 13, 16, 19) | Cholesteryl Docosahexanoate, Cholesterol-Ester (22:6, Delta 4,7,10,13,16,19) [extracellular] ⇌ Cholesteryl Docosahexanoate, Cholesterol-Ester (22:6, Delta 4,7,10,13,16,19) [boundary] | several | - | - | -
EX_CE2510[e]: Exchange of 11-Cis-Eicosenoate | cis-gondoic acid [extracellular] ⇌ cis-gondoic acid [boundary] | several | - | - | -
EX_ddca[e]: Exchange of Laurate | lauric acid [extracellular] ⇌ lauric acid [boundary] | several | - | - | -
EX_ttdcea[e]: Exchange of Tetradecenoate (N-C14:1) | (9E)-tetradecenoic acid [extracellular] ⇌ (9E)-tetradecenoic acid [boundary] | several | - | - | -
DM_K_c_: Demand for Potassium | K+ [cytosol] → K+ [boundary] | several | - | - | 11015618 Closed in the default model.
EX_bgly[e]: Exchange of Hippurate (Benzoylglycinate) | hippurate [extracellular] ⇌ hippurate [boundary] | several | - | - | -
DM_itp[n]: Demand for ITP, Nuclear | ITP [nucleus] → ITP [boundary] | several | - | - | - Closed in the default model.
EX_sphmyln_hs[e]: Exchange of Sphingomyelin | SM pool [extracellular] ⇌ SM pool [boundary] | several | - | - | -
DM_pe_hs[c]: Demand for Phosphatidylethanolamine | PE-LD pool [cytosol] → PE-LD pool [boundary] | several | - | - | - Closed in the default model.
DM_adprbp[c]: Demand for Adenosine-5'-Diphosphate-D-Ribose 2-Phosphate | ADP-ribose-2-phosphate [cytosol] → ADP-ribose-2-phosphate [boundary] | several | - | - | - Closed in the default model.
DM_akg[c]: Demand for 2-Oxoglutarate | AKG [cytosol] → AKG [boundary] | several | - | - | - Closed in the default model.
DM_for[c]: Demand for Formate | formate [cytosol] → formate [boundary] | several | - | - | - Closed in the default model.
DM_mi1345p[c]: Demand for 1D-Myo-Inositol 1,3,4,5-Tetrakisphosphate | 1D-myo-inositol-1,3,4,5-tetrakisphosphate [cytosol] → 1D-myo-inositol-1,3,4,5-tetrakisphosphate [boundary] | several | - | - | - Closed in the default model.
DM_mi134p[c]: Demand for 1D-Myo-Inositol 1,3,4-Trisphosphate | 1D-myo-inositol-1,3,4-trisphosphate [cytosol] → 1D-myo-inositol-1,3,4-trisphosphate [boundary] | several | - | - | - Closed in the default model.
DM_mi145p[c]: Demand for 1D-Myo-Inositol 1,4,5-Trisphosphate | D-myo-inositol-1,4,5-trisphosphate [cytosol] → D-myo-inositol-1,4,5-trisphosphate [boundary] | several | - | - | - Closed in the default model.
DM_mi14p[c]: Demand for (1R,2R,3R,4R,5R,6S)-2,3,5,6-Tetrahydroxy-4-(Phosphonatooxy)Cyclohexyl Phosphate | 1D-myo-inositol-1,4-bisphosphate [cytosol] → 1D-myo-inositol-1,4-bisphosphate [boundary] | several | - | - | - Closed in the default model.
DM_pchol_hs[c]: Demand for Phosphatidylcholine | PC-LD pool [cytosol] → PC-LD pool [boundary] | several | - | - | - Closed in the default model.
EX_acgal[e]: Exchange of N-Acetylgalactosamine | N-acetylgalactosamine [extracellular] ⇌ N-acetylgalactosamine [boundary] | several | - | - | -
EX_acnam[e]: Exchange of N-Acetylneuraminate | N-acetylneuraminate [extracellular] ⇌ N-acetylneuraminate [boundary] | several | - | - | -
EX_pa_hs[e]: Exchange of Phosphatidate | phosphatidate-LD-TAG pool [extracellular] ⇌ phosphatidate-LD-TAG pool [boundary] | several | - | - | -
DM_C02712[c]: Demand for N-Acetylmethionine | N-acetylmethionine [cytosol] → N-acetylmethionine [boundary] | several | - | - | - Closed in the default model.
sink_11_cis_retfa[c] | fatty acid-retinol pool [cytosol] → fatty acid-retinol pool [boundary] | several | - | - | - Closed in the default model.
sink_C02528[c]: Sink for Chenodeoxycholate | Chenodeoxycholate [cytosol] → Chenodeoxycholate [boundary] | several | - | - | - Closed in the default model.
sink_HC02191[c]: Sink for Lithocholate | lithocholate [cytosol] → lithocholate [boundary] | several | - | - | - Closed in the default model.
sink_HC02193[c]: Sink for Glycolithocholate | glycolithocholate [cytosol] → glycolithocholate [boundary] | several | - | - | - Closed in the default model.
sink_HC02194[c]: Sink for Ursodeoxycholate | ursodeoxycholate [cytosol] → ursodeoxycholate [boundary] | several | - | - | - Closed in the default model.
sink_HC02195[c]: Sink for Tauroursodeoxycholate | tauroursodeoxycholate [cytosol] → tauroursodeoxycholate [boundary] | several | - | - | - Closed in the default model.
sink_HC02196[c]: Sink for Glycoursodeoxycholate | glycoursodeoxycholate [cytosol] → glycoursodeoxycholate [boundary] | several | - | - | - Closed in the default model.
sink_HC02197[c]: Sink for Sulfoglycolithocholate | sulfoglycolithocholate [cytosol] → sulfoglycolithocholate [boundary] | several | - | - | - Closed in the default model.
sink_HC02198[c]: Sink for Sulfotaurolithocholate | sulfotaurolithocholate [cytosol] → sulfotaurolithocholate [boundary] | several | - | - | - Closed in the default model.
sink_HC02220[c]: Sink for Sulfochenodeoxycholate | sulfochenodeoxycholate [cytosol] → sulfochenodeoxycholate [boundary] | several | - | - | - Closed in the default model.
sink_Tyr_ggn[c]: Sink for Tyr-194 Of Apo-Glycogenin Protein (Primer For Glycogen Synthesis) | Tyr-194 Of Apo-Glycogenin Protein (Primer For Glycogen Synthesis) [cytosol] → Tyr-194 Of Apo-Glycogenin Protein (Primer For Glycogen Synthesis) [boundary] | several | - | - | - Closed in the default model.
sink_avite1[c] | alpha-tocopherol [cytosol] → alpha-tocopherol [boundary] | several | - | - | - Closed in the default model.
sink_btn[c] | biotin [cytosol] → biotin [boundary] | several | - | - | - Closed in the default model.
sink_c226coa[c] | (4Z,7Z,10Z,13Z,16Z,19Z)-docosahexaenoyl-CoA [cytosol] → (4Z,7Z,10Z,13Z,16Z,19Z)-docosahexaenoyl-CoA [boundary] | several | - | - | - Closed in the default model.
sink_chol[c] | choline [cytosol] → choline [boundary] | several | - | - | - Closed in the default model.
sink_cholate[c]: Sink for Cholate | cholate [cytosol] → cholate [boundary] | several | - | - | - Closed in the default model.
sink_coa[c] | CoA [cytosol] → CoA [boundary] | several | - | - | - Closed in the default model.
sink_crvnc[c]: Sink for Cervonic Acid, C22:6 N-3 | DHA [cytosol] → DHA [boundary] | several | - | - | - Closed in the default model.
sink_dgchol[c]: Sink for Glycochenodeoxycholate | glycochenodeoxycholate [cytosol] → glycochenodeoxycholate [boundary] | several | - | - | - Closed in the default model.
sink_doco13ecoa[c] | 13-Docosenoyl Coenzyme A [cytosol] → 13-Docosenoyl Coenzyme A [boundary] | several | - | - | - Closed in the default model.
sink_fad[c] | FAD [cytosol] → FAD [boundary] | several | - | - | - Closed in the default model.
sink_gchola[c]: Sink for Glycocholate | glycocholate [cytosol] → glycocholate [boundary] | several | - | - | - Closed in the default model.
sink_glygn2[c] | glycogenin G4G7 [cytosol] → glycogenin G4G7 [boundary] | several | - | - | - Closed in the default model.
sink_hdca[c] | palmitate [cytosol] → palmitate [boundary] | several | - | - | - Closed in the default model.
sink_lnlc[c] | linoleate [cytosol] → linoleate [boundary] | several | - | - | - Closed in the default model.
sink_lnlccoa[c] | linoleoyl-CoA [cytosol] → linoleoyl-CoA [boundary] | several | - | - | - Closed in the default model.
sink_lnlncacoa[c] | linolenoyl-CoA [cytosol] → linolenoyl-CoA [boundary] | several | - | - | - Closed in the default model.
sink_lnlncgcoa[c] | gamma-linolenoyl-CoA [cytosol] → gamma-linolenoyl-CoA [boundary] | several | - | - | - Closed in the default model.
sink_nad[c] | NAD+ [cytosol] → NAD+ [boundary] | several | - | - | - Closed in the default model.
sink_nadp[c] | NADP+ [cytosol] → NADP+ [boundary] | several | - | - | - Closed in the default model.
sink_odecoa[c] | oleoyl-CoA [cytosol] → oleoyl-CoA [boundary] | several | - | - | - Closed in the default model.
sink_pmtcoa[c] | palmitoyl-CoA [cytosol] → palmitoyl-CoA [boundary] | several | - | - | - Closed in the default model.
sink_pydam[c] | pyridoxamine [cytosol] → pyridoxamine [boundary] | several | - | - | - Closed in the default model.
sink_pydx[c] | pyridoxal [cytosol] → pyridoxal [boundary] | several | - | - | - Closed in the default model.
sink_pydxn[c] | pyridoxine [cytosol] → pyridoxine [boundary] | several | - | - | - Closed in the default model.
sink_retfa[c] | Fatty Acid Retinol [cytosol] → Fatty Acid Retinol [boundary] | several | - | - | - Closed in the default model.